# Phenazine biosynthesis - Allobosea sp. RAC05
KEGG pathway bos00405
Organism: Allobosea sp. RAC05 (Prokaryotes > Bacteria > Alphaproteobacteria > Allobosea)
Projected from a reference pathway through KEGG orthologs, so not all of it need apply to this organism.
Class: Metabolism > Biosynthesis of other secondary metabolites

Reactions:
(5S,6S)-6-Amino-5-hydroxycyclohexa-1,3-diene-1-carboxylate <=> (1R,6S)-6-Amino-5-oxocyclohex-2-ene-1-carboxylate (R09707, EC 5.3.3.17). Catalysed by trans-2,3-dihydro-3-hydroxyanthranilate isomerase: BSY19_2654, BSY19_3464.
5-Methylphenazine-1-carboxylate => Pyocyanine. 5-Methylphenazine-1-carboxylate + NADH + Oxygen <=> Pyocyanine + NAD+ + CO2 + H2O (R11346, EC 1.14.13.218). Catalysed by 5-methylphenazine-1-carboxylate 1-monooxygenase: BSY19_1787.
Chorismate => Anthranilate. Chorismate + L-Glutamine <=> Anthranilate + Pyruvate + L-Glutamate (R00986, EC 4.1.3.27). Catalysed by anthranilate synthase component I: trpE (BSY19_2925); anthranilate synthase component II: BSY19_2558.
Phenazine-1-carboxylate => 1-Hydroxyphenazine. Phenazine-1-carboxylate + NADH + Oxygen + H+ <=> 1-Hydroxyphenazine + NAD+ + CO2 + H2O (R11578, EC 1.14.13.218). Catalysed by 5-methylphenazine-1-carboxylate 1-monooxygenase: BSY19_1787.
